Transport, Membrane in an organism or community that the file does not name (part 1 of 2)
Subsystem of target_model_Cluster32_terpene_nrps (kaist-sbml/gem), a genome-scale metabolic model of an organism or community that the file does not name. It holds 161 reactions and 328 genes.

1. 1,4-alpha-D-glucan transport via ABC system (14GLUCANabc)
   H2O [cytoplasm] + 1,4-alpha-D-glucan [extracellular] + ATP [cytoplasm] -> ADP [cytoplasm] + H+ [cytoplasm] + Phosphate [cytoplasm] + 1,4-alpha-D-glucan [cytoplasm]
   Genes: SVEN_RS12035 and SVEN_RS03010 and SVEN_RS33370 and SVEN_RS09295 and SVEN_RS28865 and SVEN_RS32810 and SVEN_RS24320 and SVEN_RS32815 and SVEN_RS24315 and SVEN_RS03005 and SVEN_RS09300 and SVEN_RS29305 and SVEN_RS09305 and SVEN_RS12920 and SVEN_RS33450 and SVEN_RS16065 and SVEN_RS30010 and SVEN_RS35325 and SVEN_RS19725 and SVEN_RS33490 and SVEN_RS26465 and SVEN_RS14295 and SVEN_RS33025 and SVEN_RS29340 and SVEN_RS13445 and SVEN_RS03765 and SVEN_RS24550 and SVEN_RS23675 and SVEN_RS25565 and SVEN_RS00575 and SVEN_RS26365 and SVEN_RS34730 and SVEN_RS23645 and SVEN_RS05950

2. 5-Dehydro-D-gluconate transport via proton symport, reversible (5DGLCNt2r)
   5-Dehydro-D-gluconate [extracellular] + H+ [extracellular] <-> H+ [cytoplasm] + 5-Dehydro-D-gluconate [cytoplasm]
   Genes: SVEN_RS06255 or SVEN_RS23190

3. 5-Methylthio-D-ribose transport via proton symport (5MTRt)
   5-Methylthio-D-ribose [cytoplasm] + H+ [cytoplasm] -> H+ [extracellular] + 5-Methylthio-D-ribose [extracellular]

4. D-arabinitol transport via ABC system (ABTabc)
   H2O [cytoplasm] + D-Arabinitol [extracellular] + ATP [cytoplasm] -> ADP [cytoplasm] + D-Arabinitol [cytoplasm] + H+ [cytoplasm] + Phosphate [cytoplasm]
   Genes: SCO1898 and SVEN_RS33365 and SVEN_RS24320 and SVEN_RS12920 and SVEN_RS33450 and SVEN_RS16065 and SVEN_RS30010 and SVEN_RS35325 and SVEN_RS19725 and SVEN_RS33490 and SVEN_RS26465 and SVEN_RS14295 and SVEN_RS33025 and SVEN_RS29340 and SVEN_RS13445 and SVEN_RS03765 and SVEN_RS24550 and SVEN_RS23675 and SVEN_RS25565 and SVEN_RS00575 and SVEN_RS26365 and SVEN_RS34730 and SVEN_RS23645 and SVEN_RS05950

5. 4-aminobutyrate transport in via proton symport (ABUTt2)
   4-Aminobutanoate [extracellular] + H+ [extracellular] -> 4-Aminobutanoate [cytoplasm] + H+ [cytoplasm]
   Genes: SVEN_RS11885 or SVEN_RS13160 or SVEN_RS11890 or SVEN_RS11875 or SVEN_RS06240

6. acetaldehyde reversible transport (ACALDt)
   Acetaldehyde [extracellular] <-> Acetaldehyde [cytoplasm]
   Genes: none (spontaneous)

7. N-Acetyl-D-glucosamine transport via PEP:Pyr PTS (ACGApts)
   N-Acetyl-D-glucosamine [extracellular] + Phosphoenolpyruvate [cytoplasm] -> Pyruvate [cytoplasm] + N-Acetyl-D-glucosamine 6-phosphate [cytoplasm]
   Genes: SVEN_RS04735 and SVEN_RS13095 and SVEN_RS13100 and SVEN_RS13105 and SVEN_RS13100 and SVEN_RS13105 and SVEN_RS27380

8. pyruvate reversible transport via proton symport (PYRt2r)
   Pyruvate [extracellular] + H+ [extracellular] <-> Pyruvate [cytoplasm] + H+ [cytoplasm]

9. O-Acetyl-L-serine transport via facilitated transport (ACSERt)
   O-Acetyl-L-serine [cytoplasm] <-> O-Acetyl-L-serine [extracellular]
   Genes: SVEN_RS12530

10. Na+/Acetate symport (ACt4)
   Acetate [extracellular] + Sodium [extracellular] -> Sodium [cytoplasm] + Acetate [cytoplasm]
   Genes: SVEN_RS27330 or SVEN_RS33520 or SVEN_RS07160

11. actinorhodin transport via facilitated transport (ACTt)
   2 NAD+ [cytoplasm] + Actinorhodin [cytoplasm] -> 2 NADH [cytoplasm] + gamma-actinorhodin [extracellular]
   Genes: SVEN_RS20190 and SVEN_RS09855 and SVEN_RS05695 and SVEN_RS11405 and SVEN_RS00105 and SVEN_RS31675 and SVEN_RS11255 and SVEN_RS18675 and SVEN_RS09530 and SVEN_RS11590 and SVEN_RS27240 and SVEN_RS15110 and SVEN_RS06725 and SVEN_RS29900 and SVEN_RS15140 and SVEN_RS18810 and SVEN_RS11265 and SVEN_RS19555 and SVEN_RS16865 and SVEN_RS28820 and SVEN_RS10745 and SVEN_RS21500 and SVEN_RS22820 and SVEN_RS33625 and SVEN_RS32615 and SVEN_RS34440

12. adenine transport via proton symport (reversible) (ADEt2r)
   H+ [extracellular] + Adenine [extracellular] <-> Adenine [cytoplasm] + H+ [cytoplasm]
   Genes: SVEN_RS30230 or SVEN_RS30240 or SVEN_RS29545 or SVEN_RS20580

13. adenosine transport in via proton symport, reversible (ADNt2r)
   H+ [extracellular] + Adenosine [extracellular] <-> Adenosine [cytoplasm] + H+ [cytoplasm]

14. 2-oxoglutarate reversible transport via symport (AKGt2r)
   2-Oxoglutarate [extracellular] + H+ [extracellular] <-> 2-Oxoglutarate [cytoplasm] + H+ [cytoplasm]
   Genes: SVEN_RS00185 or SVEN_RS02515 or SVEN_RS25840 or SVEN_RS07815 or SVEN_RS13060 or SVEN_RS03240

15. L-alanine transport via ABC system (ALAabc)
   H2O [cytoplasm] + L-Alanine [extracellular] + ATP [cytoplasm] -> ADP [cytoplasm] + Phosphate [cytoplasm] + L-Alanine [cytoplasm] + H+ [cytoplasm]
   Genes: (SVEN_RS31215 and SVEN_RS31210 and SVEN_RS31205 and SVEN_RS31200 and SVEN_RS08045 and SVEN_RS02810 and SVEN_RS22610 and SVEN_RS31195 and SVEN_RS02815 and SVEN_RS08050) or (SVEN_RS08030 and SVEN_RS08035 and SVEN_RS08040 and SVEN_RS33310 and SVEN_RS35080 and SVEN_RS31200 and SVEN_RS08045 and SVEN_RS06770 and SVEN_RS30500 and SVEN_RS28880 and SVEN_RS26970 and SVEN_RS02810 and SVEN_RS08050 and SVEN_RS24550 and SVEN_RS33275 and SVEN_RS34420 and SVEN_RS31200 and SVEN_RS08045 and SVEN_RS06775 and SVEN_RS31195 and SVEN_RS02815 and SVEN_RS08050) or (SVEN_RS35080 and SVEN_RS12920 and SVEN_RS31200 and SVEN_RS08045 and SVEN_RS26970 and SVEN_RS02810 and SVEN_RS06685 and SVEN_RS06775 and SVEN_RS31195 and SVEN_RS02810 and SVEN_RS02815 and SVEN_RS08050 and SCO7183 and SCO7184 and SCO7185)

16. L-alanine reversible transport via proton symport (ALAt2r)
   L-Alanine [extracellular] + H+ [extracellular] <-> L-Alanine [cytoplasm] + H+ [cytoplasm]
   Genes: SVEN_RS11885 or SVEN_RS13160 or SVEN_RS11890 or SVEN_RS11875 or SVEN_RS06240

17. D-alanyl-D-alanine (DalaDala) transport via ABC system (ALAALAabc)
   H2O [cytoplasm] + D-Alanyl-D-alanine [extracellular] + ATP [cytoplasm] -> ADP [cytoplasm] + H+ [cytoplasm] + Phosphate [cytoplasm] + D-Alanyl-D-alanine [cytoplasm]
   Genes: (SVEN_RS23615 and SVEN_RS23635 and SVEN_RS23665 and SVEN_RS25545 and SVEN_RS23930 and SVEN_RS35340 and SVEN_RS25550 and SVEN_RS35345 and SVEN_RS23925 and SVEN_RS23630 and SVEN_RS23660 and SVEN_RS35335 and SVEN_RS23935 and SVEN_RS25555 and SVEN_RS06685 and SVEN_RS26650 and SVEN_RS35440 and SVEN_RS35435 and SVEN_RS35325 and SVEN_RS23940 and SVEN_RS35330 and SVEN_RS25560 and SVEN_RS35155 and SVEN_RS26970 and SVEN_RS05660 and SVEN_RS24550 and SVEN_RS23675 and SVEN_RS25565 and SVEN_RS35160 and SVEN_RS00575 and SVEN_RS34580 and SVEN_RS23645 and SVEN_RS23640 and SVEN_RS26655 and SVEN_RS23670) or (SVEN_RS23625 and SVEN_RS23655 and SVEN_RS23630 and SVEN_RS26665 and SVEN_RS23660 and SVEN_RS35335 and SVEN_RS23935 and SVEN_RS35425 and SVEN_RS25555 and SVEN_RS35145 and SVEN_RS23635 and SVEN_RS23665 and SVEN_RS25545 and SVEN_RS23930 and SVEN_RS35340 and SVEN_RS06685 and SVEN_RS26650 and SVEN_RS35440 and SVEN_RS35435 and SVEN_RS35325 and SVEN_RS23940 and SVEN_RS35330 and SVEN_RS25560 and SVEN_RS35155 and SVEN_RS05660 and SVEN_RS23675 and SVEN_RS25565 and SVEN_RS35160 and SVEN_RS00575 and SVEN_RS34580 and SVEN_RS23645 and SVEN_RS23640 and SVEN_RS05950 and SVEN_RS26655 and SVEN_RS23670 and SVEN_RS26650 and SVEN_RS12920 and SVEN_RS16065 and SVEN_RS35440 and SVEN_RS35435 and SVEN_RS35325 and SVEN_RS23940 and SVEN_RS19725 and SVEN_RS35330 and SVEN_RS26465 and SVEN_RS25560 and SVEN_RS35155 and SVEN_RS30500 and SVEN_RS26970 and SVEN_RS05660 and SVEN_RS34585 and SVEN_RS23675 and SVEN_RS25565 and SVEN_RS35160 and SVEN_RS00575 and SVEN_RS34580 and SVEN_RS23645 and SVEN_RS23640 and SVEN_RS05950 and SVEN_RS26655 and SVEN_RS23670) or (SVEN_RS06685 and SVEN_RS26650 and SVEN_RS12920 and SVEN_RS35440 and SVEN_RS35435 and SVEN_RS35325 and SVEN_RS23940 and SVEN_RS35330 and SVEN_RS26465 and SVEN_RS25560 and SVEN_RS35155 and SVEN_RS30500 and SVEN_RS26970 and SVEN_RS05660 and SVEN_RS30895 and SVEN_RS24550 and SVEN_RS23675 and SVEN_RS25565 and SVEN_RS35160 and SVEN_RS00575 and SVEN_RS26365 and SVEN_RS34580 and SVEN_RS23645 and SVEN_RS23640 and SVEN_RS05950 and SVEN_RS26655 and SVEN_RS23670 and SVEN_RS34420 and SVEN_RS26650 and SVEN_RS35440 and SVEN_RS35435 and SVEN_RS35325 and SVEN_RS23940 and SVEN_RS35330 and SVEN_RS25560 and SVEN_RS35155 and SVEN_RS23675 and SVEN_RS25565 and SVEN_RS35160 and SVEN_RS34580 and SVEN_RS23645 and SVEN_RS23640 and SVEN_RS26655 and SVEN_RS23670 and SVEN_RS34575 and SVEN_RS23635 and SVEN_RS26660 and SVEN_RS25545 and SVEN_RS23930 and SVEN_RS35340 and SVEN_RS26670)

18. L-alanine transport in via sodium symport (ALAt4)
   L-Alanine [extracellular] + Sodium [extracellular] -> L-Alanine [cytoplasm] + Sodium [cytoplasm]
   Genes: SCO7197

19. allantoin transport in via proton symport (ALLTNt2r)
   H+ [extracellular] + Allantoin [extracellular] <-> H+ [cytoplasm] + Allantoin [cytoplasm]
   Genes: SVEN_RS31115

20. L-arabinose transport via ABC system (ARBabc), EC 3.6.3.17
   H2O [cytoplasm] + L-Arabinose [extracellular] + ATP [cytoplasm] -> ADP [cytoplasm] + Phosphate [cytoplasm] + H+ [cytoplasm] + L-Arabinose [cytoplasm]
   Genes: SVEN_RS33310 and SVEN_RS35080 and SVEN_RS06685 and SVEN_RS31550 and SVEN_RS27585 and SVEN_RS31200 and SVEN_RS28880 and SVEN_RS26970 and SVEN_RS33275 and SVEN_RS30380 and SVEN_RS22610 and SVEN_RS31555 and SVEN_RS33285 and SVEN_RS31560

21. L-asparagine reversible transport via proton symport (ASNt2r)
   L-Asparagine [extracellular] + H+ [extracellular] <-> H+ [cytoplasm] + L-Asparagine [cytoplasm]
   Genes: SVEN_RS11885 or SVEN_RS13160 or SVEN_RS11890 or SVEN_RS11875 or SVEN_RS06240

22. arsenite efflux via ATP hydrolysis (ASO3t8)
   H2O [cytoplasm] + arsenite [cytoplasm] + ATP [cytoplasm] -> ADP [cytoplasm] + arsenite [extracellular] + H+ [cytoplasm] + Phosphate [cytoplasm]
   Genes: SCO7367 or SVEN_RS16550

23. L-aspartate transport via ABC system (ASPabc), EC 3.6.3.21
   L-Aspartate [extracellular] + H2O [cytoplasm] + ATP [cytoplasm] -> ADP [cytoplasm] + L-Aspartate [cytoplasm] + Phosphate [cytoplasm] + H+ [cytoplasm]
   Genes: SVEN_RS30515 and SVEN_RS26955 and SVEN_RS34435 and SVEN_RS30510 and SVEN_RS34430 and SVEN_RS26960 and SVEN_RS30505 and SVEN_RS35965 and SVEN_RS34425 and SVEN_RS26965 and SVEN_RS28600 and SVEN_RS35080 and SVEN_RS06685 and SVEN_RS14485 and SVEN_RS12920 and SVEN_RS31085 and SVEN_RS16065 and SVEN_RS19335 and SVEN_RS30300 and SVEN_RS23940 and SVEN_RS33490 and SVEN_RS26465 and SVEN_RS03340 and SVEN_RS08045 and SVEN_RS12110 and SVEN_RS36505 and SVEN_RS14295 and SVEN_RS33025 and SVEN_RS16250 and SVEN_RS30500 and SVEN_RS13445 and SVEN_RS28880 and SVEN_RS26970 and SVEN_RS05660 and SVEN_RS30895 and SVEN_RS27515 and SVEN_RS24550 and SVEN_RS35160 and SVEN_RS00575 and SVEN_RS26365 and SVEN_RS02225 and SVEN_RS14815 and SVEN_RS34730 and SVEN_RS17770 and SVEN_RS16355 and SVEN_RS05950 and SVEN_RS22610 and SVEN_RS34420

24. L-aspartate transport in via proton symport (ASPt2)
   L-Aspartate [extracellular] + H+ [extracellular] -> L-Aspartate [cytoplasm] + H+ [cytoplasm]
   Genes: SVEN_RS15405 or SVEN_RS25235

25. Aspartate transport via proton symport (2 H) (ASPt2_2)
   L-Aspartate [extracellular] + 2 H+ [extracellular] -> 2 H+ [cytoplasm] + L-Aspartate [cytoplasm]
   Genes: SVEN_RS15405 or SVEN_RS25235

26. beta-alanine transport in via proton symport (BALAt2)
   beta-Alanine [extracellular] + H+ [extracellular] -> beta-Alanine [cytoplasm] + H+ [cytoplasm]
   Genes: SVEN_RS11885 or SVEN_RS13160 or SVEN_RS11890 or SVEN_RS11875 or SVEN_RS06240

27. (R)-3-Hydroxybutanoate transport via proton symport (BHBt)
   (R)-3-Hydroxybutanoate [extracellular] + H+ [extracellular] <-> H+ [cytoplasm] + (R)-3-Hydroxybutanoate [cytoplasm]

28. Biotin transport via proton symport (BTNt2i)
   H+ [extracellular] + Biotin [extracellular] -> Biotin [cytoplasm] + H+ [cytoplasm]

29. Cobinamide transport via ABC system (uptake) (CBIuabc)
   Cobinamide [extracellular] + H2O [cytoplasm] + ATP [cytoplasm] -> ADP [cytoplasm] + Phosphate [cytoplasm] + H+ [cytoplasm] + Cobinamide [cytoplasm]

30. Cob(1)alamin transport via ABC system (CBL1abc), EC 3.6.3.33
   H2O [cytoplasm] + ATP [cytoplasm] + Cob(I)alamin [extracellular] -> ADP [cytoplasm] + Phosphate [cytoplasm] + Cob(I)alamin [cytoplasm] + H+ [cytoplasm]

31. calcium-dependent antibiotics 2b transport via ABC system (CDAabc)
   calcium-dependent antibiotics 2b [cytoplasm] + H2O [cytoplasm] + ATP [cytoplasm] -> ADP [cytoplasm] + calcium-dependent antibiotics 2b [extracellular] + H+ [cytoplasm] + Phosphate [cytoplasm]
   Genes: (SCO3223 and SVEN_RS00245 and SVEN_RS19255 and SVEN_RS25030 and SVEN_RS25495 and SVEN_RS18415 and SVEN_RS25040 and SVEN_RS16175 and SVEN_RS19535 and SVEN_RS09540 and SVEN_RS18405 and SVEN_RS20930 and SVEN_RS16385 and SVEN_RS12410 and SVEN_RS27285 and SVEN_RS07645) or SVEN_RS34190 or SVEN_RS02455 or SVEN_RS25355 or SVEN_RS02460 or SVEN_RS25360 or SVEN_RS11145 or SVEN_RS03790 or SVEN_RS18355 or SVEN_RS32035 or SVEN_RS11085 or SVEN_RS11080 or SVEN_RS34930 or SVEN_RS12560 or SVEN_RS32030 or SVEN_RS34965 or SVEN_RS11140

32. cellobiose transport via ABC system (CELBabc)
   H2O [cytoplasm] + ATP [cytoplasm] + Cellobiose [extracellular] -> ADP [cytoplasm] + Cellobiose [cytoplasm] + Phosphate [cytoplasm] + H+ [cytoplasm]
   Genes: (SVEN_RS12720 and SVEN_RS34800 and SVEN_RS32665 and SVEN_RS12030 and SVEN_RS32815 and SVEN_RS34795 and SVEN_RS33365 and SVEN_RS12725 and SVEN_RS32660 and SVEN_RS32705 and SVEN_RS12035 and SVEN_RS12730 and SVEN_RS34790 and SVEN_RS32925 and SVEN_RS36420 and SVEN_RS28865 and SVEN_RS32655 and SVEN_RS12920 and SVEN_RS33450 and SVEN_RS16065 and SVEN_RS30010 and SVEN_RS35325 and SVEN_RS19725 and SVEN_RS33490 and SVEN_RS26465 and SVEN_RS14295 and SVEN_RS33025 and SVEN_RS29340 and SVEN_RS13445 and SVEN_RS03765 and SVEN_RS24550 and SVEN_RS23675 and SVEN_RS25565 and SVEN_RS00575 and SVEN_RS26365 and SVEN_RS34730 and SVEN_RS23645 and SVEN_RS05950) or (SVEN_RS12920 and SVEN_RS33450 and SVEN_RS16065 and SVEN_RS30010 and SVEN_RS35325 and SVEN_RS19725 and SVEN_RS33490 and SVEN_RS26465 and SVEN_RS14295 and SVEN_RS33025 and SVEN_RS29340 and SVEN_RS13445 and SVEN_RS03765 and SVEN_RS24550 and SVEN_RS23675 and SVEN_RS25565 and SVEN_RS00575 and SVEN_RS26365 and SVEN_RS34730 and SVEN_RS23645 and SVEN_RS05950 and SVEN_RS12720 and SVEN_RS34800 and SVEN_RS32665 and SVEN_RS12030 and SVEN_RS34795 and SVEN_RS33365 and SVEN_RS12725 and SVEN_RS24315 and SVEN_RS32660 and SVEN_RS12730 and SVEN_RS34790 and SVEN_RS32925 and SVEN_RS00340 and SVEN_RS36420 and SVEN_RS22065 and SVEN_RS28865 and SVEN_RS32655)

33. choline transport via ABC system (CHLabc)
   Choline [extracellular] + H2O [cytoplasm] + ATP [cytoplasm] -> ADP [cytoplasm] + Phosphate [cytoplasm] + Choline [cytoplasm] + H+ [cytoplasm]
   Genes: (SCO2930 and SVEN_RS12920 and SVEN_RS33450 and SVEN_RS16065 and SVEN_RS19335 and SVEN_RS35325 and SVEN_RS23940 and SVEN_RS19725 and SVEN_RS33490 and SVEN_RS26465 and SVEN_RS12110 and SVEN_RS29340 and SVEN_RS30500 and SVEN_RS13445 and SVEN_RS26970 and SVEN_RS05660 and SVEN_RS24550 and SVEN_RS23675 and SVEN_RS02985 and SVEN_RS03920 and SVEN_RS00575 and SVEN_RS26365 and SVEN_RS34730 and SVEN_RS23645 and SVEN_RS05950 and SVEN_RS24980 and SCO2932 and SCO2933) or (SVEN_RS20500 and SVEN_RS06685 and SVEN_RS12920 and SVEN_RS16065 and SVEN_RS19335 and SVEN_RS35325 and SVEN_RS30300 and SVEN_RS23940 and SVEN_RS19725 and SVEN_RS33490 and SVEN_RS26465 and SVEN_RS29340 and SVEN_RS30500 and SVEN_RS26970 and SVEN_RS05660 and SVEN_RS24550 and SVEN_RS00575 and SVEN_RS26365 and SVEN_RS34730 and SVEN_RS06970 and SVEN_RS05950 and SVEN_RS34420 and SVEN_RS34495 and SVEN_RS16055 and SVEN_RS34500 and SCO6065)

34. choline transport via proton symport (CHLt2)
   Choline [extracellular] + H+ [extracellular] -> Choline [cytoplasm] + H+ [cytoplasm]
   Genes: SVEN_RS31180 or SVEN_RS35070

35. chitobiose transport via ABC system (CHTBSabc)
   H2O [cytoplasm] + ATP [cytoplasm] + N,N'-diacetylchitobiose [extracellular] -> ADP [cytoplasm] + N,N'-diacetylchitobiose [cytoplasm] + Phosphate [cytoplasm] + H+ [cytoplasm]
   Genes: (SVEN_RS12920 and SVEN_RS33450 and SVEN_RS16065 and SVEN_RS30010 and SVEN_RS35325 and SVEN_RS19725 and SVEN_RS33490 and SVEN_RS26465 and SVEN_RS14295 and SVEN_RS33025 and SVEN_RS29340 and SVEN_RS13445 and SVEN_RS03765 and SVEN_RS24550 and SVEN_RS23675 and SVEN_RS25565 and SVEN_RS00575 and SVEN_RS26365 and SVEN_RS34730 and SVEN_RS23645 and SVEN_RS05950 and SVEN_RS36470 and SVEN_RS24310 and SVEN_RS33995 and SVEN_RS36465 and SVEN_RS13370 and SVEN_RS24315 and SVEN_RS09300 and SVEN_RS32710 and SVEN_RS03010 and SVEN_RS29310 and SVEN_RS33370 and SVEN_RS00340 and SVEN_RS36460 and SVEN_RS09295 and SVEN_RS13365 and SVEN_RS28865 and SVEN_RS32810 and SVEN_RS24320) or (SVEN_RS12920 and SVEN_RS33450 and SVEN_RS16065 and SVEN_RS30010 and SVEN_RS35325 and SVEN_RS19725 and SVEN_RS33490 and SVEN_RS26465 and SVEN_RS14295 and SVEN_RS33025 and SVEN_RS29340 and SVEN_RS13445 and SVEN_RS03765 and SVEN_RS24550 and SVEN_RS23675 and SVEN_RS25565 and SVEN_RS00575 and SVEN_RS26365 and SVEN_RS34730 and SVEN_RS23645 and SVEN_RS05950 and SVEN_RS28855 and SVEN_RS33365 and SVEN_RS28860 and SVEN_RS32710 and SVEN_RS03010 and SVEN_RS13495 and SVEN_RS33370 and SVEN_RS09295 and SVEN_RS13365 and SVEN_RS28865 and SVEN_RS24320)

36. CO2 transporter via diffusion (CO2t)
   CO2 [extracellular] <-> CO2 [cytoplasm]
   Genes: none (spontaneous)

37. cytosine transport in via proton symport (CSNt2)
   Cytosine [extracellular] + H+ [extracellular] -> Cytosine [cytoplasm] + H+ [cytoplasm]
   Genes: SCO0572

38. cytosine transport in via proton symport, reversible (CSNt2r)
   H+ [extracellular] + Cytosine [extracellular] <-> Cytosine [cytoplasm] + H+ [cytoplasm]
   Genes: SVEN_RS25825 or SVEN_RS06455

39. cytidine transport in via proton symport, reversible (CYTDt2r)
   Cytidine [extracellular] + H+ [extracellular] <-> H+ [cytoplasm] + Cytidine [cytoplasm]

40. deoxyadenosine transport in via proton symport (DADNt2)
   Deoxyadenosine [extracellular] + H+ [extracellular] -> Deoxyadenosine [cytoplasm] + H+ [cytoplasm]

41. D-alanine transport in via proton symport (DALAt2)
   D-Alanine [extracellular] + H+ [extracellular] -> D-Alanine [cytoplasm] + H+ [cytoplasm]
   Genes: SVEN_RS11885 or SVEN_RS13160 or SVEN_RS11890 or SVEN_RS11875 or SVEN_RS06240

42. M-diaminopimelic acid ABC transport (DAPabc)
   H2O [cytoplasm] + meso-2,6-Diaminoheptanedioate [extracellular] + ATP [cytoplasm] -> ADP [cytoplasm] + Phosphate [cytoplasm] + meso-2,6-Diaminoheptanedioate [cytoplasm] + H+ [cytoplasm]

43. deoxycytidine transport in via proton symport (DCYTt2)
   Deoxycytidine [extracellular] + H+ [extracellular] -> Deoxycytidine [cytoplasm] + H+ [cytoplasm]

44. 2-dehydro-3-deoxy-D-gluconate transport via proton symport, reversible (DDGLCNt2r)
   2-Dehydro-3-deoxy-D-gluconate [extracellular] + H+ [extracellular] <-> H+ [cytoplasm] + 2-Dehydro-3-deoxy-D-gluconate [cytoplasm]

45. deoxyguanosine transport in via proton symport (DGSNt2)
   Deoxyguanosine [extracellular] + H+ [extracellular] -> Deoxyguanosine [cytoplasm] + H+ [cytoplasm]

46. Dihydroxyacetone transport via facilitated diffusion (DHAt)
   Dihydroxyacetone [extracellular] <-> Dihydroxyacetone [cytoplasm]

47. deoxyinosine transport in via proton symport (DINSt2)
   Deoxyinosine [extracellular] + H+ [extracellular] -> H+ [cytoplasm] + Deoxyinosine [cytoplasm]

48. D-lactate transport via proton symport (D-LACt2)
   D-Lactate [extracellular] + H+ [extracellular] <-> H+ [cytoplasm] + D-Lactate [cytoplasm]
   Genes: SCO3029

49. deoxyribose transport via diffusion (DRIBt)
   Deoxyribose [extracellular] <-> Deoxyribose [cytoplasm]

50. deoxyuridine transport in via proton symport (DURIt2)
   Deoxyuridine [extracellular] + H+ [extracellular] -> Deoxyuridine [cytoplasm] + H+ [cytoplasm]

51. epimelibiose transport in via symport (EPMt2)
   Epimelibiose [extracellular] + H+ [extracellular] -> H+ [cytoplasm] + Epimelibiose [cytoplasm]

52. ethanolamine transport in via proton symport (ETHAt2)
   H+ [extracellular] + Ethanolamine [extracellular] -> H+ [cytoplasm] + Ethanolamine [cytoplasm]

53. ethanol reversible transport via diffusion (ETOHtr)
   Ethanol [extracellular] <-> Ethanol [cytoplasm]
   Genes: none (spontaneous)

54. formaldehyde transport via diffusion (FALDt)
   Formaldehyde [extracellular] <-> Formaldehyde [cytoplasm]
   Genes: none (spontaneous)

55. formate transport via diffusion (FORti)
   Formate [cytoplasm] -> Formate [extracellular]
   Genes: none (spontaneous)

56. D-fructose transport via PEP:Pyr PTS (FRUpts)
   D-Fructose [extracellular] + Phosphoenolpyruvate [cytoplasm] -> D-Fructose 1-phosphate [cytoplasm] + Pyruvate [cytoplasm]
   Genes: SVEN_RS04735 and SVEN_RS15095 and SVEN_RS27380

57. Fumarate transport via proton symport (2 H) (FUMt2_2)
   Fumarate [extracellular] + 2 H+ [extracellular] -> Fumarate [cytoplasm] + 2 H+ [cytoplasm]
   Genes: SVEN_RS15405 or SVEN_RS25235

58. D-galactonate transport via proton symport (GALCTNt2)
   D-Galactonate [extracellular] + H+ [extracellular] -> D-Galactonate [cytoplasm] + H+ [cytoplasm]
   Genes: SVEN_RS35780

59. 1-alpha-D-Galactosyl-myo-inositol transport in via symport (GALIt2)
   1-alpha-D-Galactosyl-myo-inositol [extracellular] + H+ [extracellular] -> 1-alpha-D-Galactosyl-myo-inositol [cytoplasm] + H+ [cytoplasm]

60. galactose transport via sodium symport (GALt4)
   D-Galactose [extracellular] + Sodium [extracellular] -> D-Galactose [cytoplasm] + Sodium [cytoplasm]
   Genes: SCO3139

61. galactosylglycerol transport in via symport (GGLt2)
   H+ [extracellular] + Galactosylglycerol [extracellular] -> Galactosylglycerol [cytoplasm] + H+ [cytoplasm]

62. D-gluconate transport via proton symport, reversible (GLCNt2r)
   H+ [extracellular] + D-Gluconate [extracellular] <-> D-Gluconate [cytoplasm] + H+ [cytoplasm]
   Genes: SVEN_RS06255 or SVEN_RS23190

63. D-glucarate transport via proton symport, reversible (GLCRt2r)
   D-Glucarate [extracellular] + H+ [extracellular] <-> H+ [cytoplasm] + D-Glucarate [cytoplasm]
   Genes: SCO2541

64. D-glucose transport in via proton symport (GLCt2)
   D-Glucose [extracellular] + H+ [extracellular] -> H+ [cytoplasm] + D-Glucose [cytoplasm]
   Genes: SVEN_RS26175

65. L-glutamine transport via ABC system (GLNabc), EC 3.6.3.21
   H2O [cytoplasm] + ATP [cytoplasm] + L-Glutamine [extracellular] -> ADP [cytoplasm] + L-Glutamine [cytoplasm] + Phosphate [cytoplasm] + H+ [cytoplasm]
   Genes: SVEN_RS28600 and SVEN_RS06685 and SVEN_RS14485 and SVEN_RS26650 and SVEN_RS12920 and SVEN_RS31085 and SVEN_RS16065 and SVEN_RS35440 and SVEN_RS19335 and SVEN_RS35325 and SVEN_RS30300 and SVEN_RS23940 and SVEN_RS25495 and SVEN_RS19725 and SVEN_RS26465 and SVEN_RS25560 and SVEN_RS03340 and SVEN_RS08045 and SVEN_RS12110 and SVEN_RS36505 and SVEN_RS14295 and SVEN_RS33025 and SVEN_RS16250 and SVEN_RS09540 and SVEN_RS30500 and SVEN_RS13445 and SVEN_RS26970 and SVEN_RS05660 and SVEN_RS30895 and SVEN_RS27515 and SVEN_RS24550 and SVEN_RS25565 and SVEN_RS35160 and SVEN_RS00575 and SVEN_RS26365 and SVEN_RS02225 and SVEN_RS17770 and SVEN_RS16355 and SVEN_RS23645 and SVEN_RS05950 and SVEN_RS23350 and SVEN_RS23670 and SVEN_RS24980 and SVEN_RS34420 and SVEN_RS06700 and SVEN_RS06690 and SVEN_RS24555 and SVEN_RS24560

66. L-glutamate transport via ABC system (GLUabc), EC 3.6.3.21
   L-Glutamate [extracellular] + H2O [cytoplasm] + ATP [cytoplasm] -> L-Glutamate [cytoplasm] + ADP [cytoplasm] + H+ [cytoplasm] + Phosphate [cytoplasm]
   Genes: SVEN_RS30515 and SVEN_RS26955 and SVEN_RS34435 and SVEN_RS30510 and SVEN_RS34430 and SVEN_RS26960 and SVEN_RS30505 and SVEN_RS35965 and SVEN_RS34425 and SVEN_RS26965 and SVEN_RS28600 and SVEN_RS35080 and SVEN_RS06685 and SVEN_RS14485 and SVEN_RS12920 and SVEN_RS31085 and SVEN_RS16065 and SVEN_RS19335 and SVEN_RS30300 and SVEN_RS23940 and SVEN_RS33490 and SVEN_RS26465 and SVEN_RS03340 and SVEN_RS08045 and SVEN_RS12110 and SVEN_RS36505 and SVEN_RS14295 and SVEN_RS33025 and SVEN_RS16250 and SVEN_RS30500 and SVEN_RS13445 and SVEN_RS28880 and SVEN_RS26970 and SVEN_RS05660 and SVEN_RS30895 and SVEN_RS27515 and SVEN_RS24550 and SVEN_RS35160 and SVEN_RS00575 and SVEN_RS26365 and SVEN_RS02225 and SVEN_RS14815 and SVEN_RS34730 and SVEN_RS17770 and SVEN_RS16355 and SVEN_RS05950 and SVEN_RS22610 and SVEN_RS34420

67. L-glutamate transport via proton symport, reversible (GLUt2r)
   H+ [extracellular] + L-Glutamate [extracellular] <-> L-Glutamate [cytoplasm] + H+ [cytoplasm]
   Genes: SVEN_RS15405 or SVEN_RS25235

68. Glyceraldehyde facilitated diffusion (GLYALDt)
   D-Glyceraldehyde [extracellular] <-> D-Glyceraldehyde [cytoplasm]
   Genes: SVEN_RS06120

69. Glycine betaine transport via ABC system (GLYBabc)
   Glycine betaine [extracellular] + H2O [cytoplasm] + ATP [cytoplasm] -> Phosphate [cytoplasm] + Glycine betaine [cytoplasm] + H+ [cytoplasm] + ADP [cytoplasm]
   Genes: (SCO2930 and SVEN_RS12920 and SVEN_RS33450 and SVEN_RS16065 and SVEN_RS19335 and SVEN_RS35325 and SVEN_RS23940 and SVEN_RS19725 and SVEN_RS33490 and SVEN_RS26465 and SVEN_RS12110 and SVEN_RS29340 and SVEN_RS30500 and SVEN_RS13445 and SVEN_RS26970 and SVEN_RS05660 and SVEN_RS24550 and SVEN_RS23675 and SVEN_RS02985 and SVEN_RS03920 and SVEN_RS00575 and SVEN_RS26365 and SVEN_RS34730 and SVEN_RS23645 and SVEN_RS05950 and SVEN_RS24980 and SCO2932 and SCO2933) or (SVEN_RS20500 and SVEN_RS06685 and SVEN_RS12920 and SVEN_RS16065 and SVEN_RS19335 and SVEN_RS35325 and SVEN_RS30300 and SVEN_RS23940 and SVEN_RS19725 and SVEN_RS33490 and SVEN_RS26465 and SVEN_RS29340 and SVEN_RS30500 and SVEN_RS26970 and SVEN_RS05660 and SVEN_RS24550 and SVEN_RS00575 and SVEN_RS26365 and SVEN_RS34730 and SVEN_RS06970 and SVEN_RS05950 and SVEN_RS34420 and SVEN_RS34495 and SVEN_RS16055 and SVEN_RS34500 and SCO6065)

70. Glycine betaine transport via proton symport (GLYBt2)
   H+ [extracellular] + Glycine betaine [extracellular] -> Glycine betaine [cytoplasm] + H+ [cytoplasm]
   Genes: SVEN_RS00185 or SVEN_RS02515 or SVEN_RS25840 or SVEN_RS07815 or SVEN_RS13060 or SVEN_RS03240 or SVEN_RS00185 or SVEN_RS02515 or SVEN_RS25840 or SVEN_RS07815 or SVEN_RS13060 or SVEN_RS03240

71. D-glycerate transport via proton symport, reversible (GLYCAt2r)
   H+ [extracellular] + (R)-Glycerate [extracellular] <-> (R)-Glycerate [cytoplasm] + H+ [cytoplasm]
   Genes: SCO2541

72. glycolate transport via proton symport (irreversible) (GLYCLTt2i)
   Glycolate [extracellular] + H+ [extracellular] -> Glycolate [cytoplasm] + H+ [cytoplasm]
   Genes: SCO3029

73. glycolate transport via sodium symport (GLYCLTt4)
   Glycolate [extracellular] + Sodium [extracellular] -> Sodium [cytoplasm] + Glycolate [cytoplasm]
   Genes: SVEN_RS27330 or SVEN_RS33520 or SVEN_RS07160

74. glycerol transport via channel (GLYCt)
   Glycerol [cytoplasm] <-> Glycerol [extracellular]
   Genes: SVEN_RS06120

75. glycine reversible transport via proton symport (GLYt2r)
   Glycine [extracellular] + H+ [extracellular] <-> H+ [cytoplasm] + Glycine [cytoplasm]
   Genes: SVEN_RS11885 or SVEN_RS13160 or SVEN_RS11890 or SVEN_RS11875 or SVEN_RS06240

76. glycine transport in via sodium symport (GLYt4)
   Glycine [extracellular] + Sodium [extracellular] -> Sodium [cytoplasm] + Glycine [cytoplasm]
   Genes: SCO7197

77. guanosine transport in via proton symport (GSNt2)
   Guanosine [extracellular] + H+ [extracellular] -> H+ [cytoplasm] + Guanosine [cytoplasm]

78. Guanine transport via diffusion (GUAt)
   Guanine [extracellular] <-> Guanine [cytoplasm]

79. guanine transport in via proton symport (GUAt2)
   Guanine [extracellular] + H+ [extracellular] -> Guanine [cytoplasm] + H+ [cytoplasm]
   Genes: SVEN_RS30230 or SVEN_RS30240

80. hydrogen peroxide transport via diffusion (H2O2t)
   Hydrogen peroxide [extracellular] <-> Hydrogen peroxide [cytoplasm]
   Genes: none (spontaneous)

81. H2O transport via diffusion (H2Ot)
   H2O [extracellular] <-> H2O [cytoplasm]
   Genes: none (spontaneous)

82. h2s transport (H2St1)
   Hydrogen sulfide [extracellular] <-> Hydrogen sulfide [cytoplasm]
   Genes: none (spontaneous)

83. L-histidine reversible transport via proton symport (HISt2r)
   L-Histidine [extracellular] + H+ [extracellular] <-> H+ [cytoplasm] + L-Histidine [cytoplasm]
   Genes: SVEN_RS11885 or SVEN_RS13160 or SVEN_RS11890 or SVEN_RS11875 or SVEN_RS06240

84. L-homoserineserine efflux via proton symport (HOMt2)
   L-Homoserine [cytoplasm] + H+ [extracellular] -> H+ [cytoplasm] + L-Homoserine [extracellular]
   Genes: SVEN_RS20670 or SVEN_RS00715

85. L-idonate transport via proton symport, reversible (IDONt2r), EC 3.6.3
   H+ [extracellular] + L-Idonate [extracellular] <-> H+ [cytoplasm] + L-Idonate [cytoplasm]
   Genes: SVEN_RS06255 or SVEN_RS23190

86. L-isoleucine transport via ABC system (ILEabc)
   L-Isoleucine [extracellular] + H2O [cytoplasm] + ATP [cytoplasm] -> ADP [cytoplasm] + H+ [cytoplasm] + Phosphate [cytoplasm] + L-Isoleucine [cytoplasm]
   Genes: (SVEN_RS31215 and SVEN_RS31210 and SVEN_RS31205 and SVEN_RS31200 and SVEN_RS08045 and SVEN_RS02810 and SVEN_RS22610 and SVEN_RS31195 and SVEN_RS02815 and SVEN_RS08050) or (SVEN_RS08030 and SVEN_RS08035 and SVEN_RS08040 and SVEN_RS33310 and SVEN_RS35080 and SVEN_RS31200 and SVEN_RS08045 and SVEN_RS06770 and SVEN_RS30500 and SVEN_RS28880 and SVEN_RS26970 and SVEN_RS02810 and SVEN_RS08050 and SVEN_RS24550 and SVEN_RS33275 and SVEN_RS34420 and SVEN_RS31200 and SVEN_RS08045 and SVEN_RS06775 and SVEN_RS31195 and SVEN_RS02815 and SVEN_RS08050) or (SVEN_RS35080 and SVEN_RS12920 and SVEN_RS31200 and SVEN_RS08045 and SVEN_RS26970 and SVEN_RS02810 and SVEN_RS06685 and SVEN_RS06775 and SVEN_RS31195 and SVEN_RS02810 and SVEN_RS02815 and SVEN_RS08050 and SCO7183 and SCO7184 and SCO7185)